Metabolic pathways - Pseudomonas coronafaciens pv. oryzae (part 1 of 8)
KEGG pathway pcof01100
Organism: Pseudomonas coronafaciens pv. oryzae (Prokaryotes > Bacteria > other Gammaproteobacteria > Pseudomonas)
Derived from the reference map by orthology, which does not show that the pathway is active here.
Class: Pathway map

Fatty acid biosynthesis, elongation (module M00083, complete in this genome)
1) Acetyl-[acyl-carrier protein] + Malonyl-[acyl-carrier protein] <=> Acetoacetyl-[acp]. Acetyl-[acyl-carrier protein] + Malonyl-[acyl-carrier protein] <=> Acetoacetyl-[acp] + CO2 + Acyl-carrier protein (R04355, EC 2.3.1.179, 2.3.1.41). Catalysed by 3-oxoacyl-[acyl-carrier-protein] synthase I: POR16_01800, fabB (POR16_09215); 3-oxoacyl-[acyl-carrier-protein] synthase II: POR16_01785, fabF (POR16_16525).
2) Acetoacetyl-[acp] <=> (3R)-3-Hydroxybutanoyl-[acyl-carrier protein]. (3R)-3-Hydroxybutanoyl-[acyl-carrier protein] + NADP+ <=> Acetoacetyl-[acp] + NADPH + H+ (R04533, EC 1.1.1.100). Catalysed by 3-oxoacyl-[acyl-carrier protein] reductase: fabG (POR16_01790), POR16_05015, POR16_08565, fabG (POR16_16535), POR16_21455.
3) (3R)-3-Hydroxybutanoyl-[acyl-carrier protein] <=> But-2-enoyl-[acyl-carrier protein]. (3R)-3-Hydroxybutanoyl-[acyl-carrier protein] <=> But-2-enoyl-[acyl-carrier protein] + H2O (R04428, EC 4.2.1.59). Catalysed by 3-hydroxyacyl-[acyl-carrier protein] dehydratase / trans-2-decenoyl-[acyl-carrier protein] isomerase: fabA (POR16_09220); 3-hydroxyacyl-[acyl-carrier-protein] dehydratase: fabZ (POR16_17460).
4) But-2-enoyl-[acyl-carrier protein] <=> Butyryl-[acp]. Butyryl-[acp] + NAD+ <=> But-2-enoyl-[acyl-carrier protein] + NADH + H+ (R04429, EC 1.3.1.9). Catalysed by enoyl-[acyl-carrier protein] reductase I: POR16_15955. Alternatively: Butyryl-[acp] + NADP+ <=> But-2-enoyl-[acyl-carrier protein] + NADPH + H+ (R04430, EC 1.3.1.10). Catalysed by enoyl-[acyl-carrier protein] reductase I: POR16_15955.
5) Butyryl-[acp] + Malonyl-[acyl-carrier protein] <=> 3-Oxohexanoyl-[acp]. Butyryl-[acp] + Malonyl-[acyl-carrier protein] <=> 3-Oxohexanoyl-[acp] + CO2 + Acyl-carrier protein (R04952, EC 2.3.1.179, 2.3.1.41). Catalysed by 3-oxoacyl-[acyl-carrier-protein] synthase I: POR16_01800, fabB; 3-oxoacyl-[acyl-carrier-protein] synthase II: POR16_01785, fabF.
6) 3-Oxohexanoyl-[acp] <=> (3R)-3-Hydroxyhexanoyl-[acyl-carrier protein]. (3R)-3-Hydroxyhexanoyl-[acyl-carrier protein] + NADP+ <=> 3-Oxohexanoyl-[acp] + NADPH + H+ (R04953, EC 1.1.1.100). Catalysed by 3-oxoacyl-[acyl-carrier protein] reductase: fabG, POR16_05015, POR16_08565, POR16_21455.
7) (3R)-3-Hydroxyhexanoyl-[acyl-carrier protein] <=> trans-Hex-2-enoyl-[acp]. (3R)-3-Hydroxyhexanoyl-[acyl-carrier protein] <=> trans-Hex-2-enoyl-[acp] + H2O (R04954, EC 4.2.1.59). Catalysed by 3-hydroxyacyl-[acyl-carrier protein] dehydratase / trans-2-decenoyl-[acyl-carrier protein] isomerase: fabA; 3-hydroxyacyl-[acyl-carrier-protein] dehydratase: fabZ.
8) trans-Hex-2-enoyl-[acp] <=> Hexanoyl-[acp]. Hexanoyl-[acp] + NAD+ <=> trans-Hex-2-enoyl-[acp] + NADH + H+ (R04955, EC 1.3.1.9). Catalysed by enoyl-[acyl-carrier protein] reductase I: POR16_15955. Alternatively: Hexanoyl-[acp] + NADP+ <=> trans-Hex-2-enoyl-[acp] + NADPH + H+ (R04956, EC 1.3.1.10). Catalysed by enoyl-[acyl-carrier protein] reductase I: POR16_15955.
9) Hexanoyl-[acp] + Malonyl-[acyl-carrier protein] <=> 3-Oxooctanoyl-[acp]. Hexanoyl-[acp] + Malonyl-[acyl-carrier protein] <=> 3-Oxooctanoyl-[acp] + CO2 + Acyl-carrier protein (R04957, EC 2.3.1.179, 2.3.1.41). Catalysed by 3-oxoacyl-[acyl-carrier-protein] synthase I: POR16_01800, fabB; 3-oxoacyl-[acyl-carrier-protein] synthase II: POR16_01785, fabF.
10) 3-Oxooctanoyl-[acp] <=> (3R)-3-Hydroxyoctanoyl-[acyl-carrier protein]. (3R)-3-Hydroxyoctanoyl-[acyl-carrier protein] + NADP+ <=> 3-Oxooctanoyl-[acp] + NADPH + H+ (R04536, EC 1.1.1.100). Catalysed by 3-oxoacyl-[acyl-carrier protein] reductase: fabG, POR16_05015, POR16_08565, POR16_21455.
11) (3R)-3-Hydroxyoctanoyl-[acyl-carrier protein] <=> trans-Oct-2-enoyl-[acp]. (3R)-3-Hydroxyoctanoyl-[acyl-carrier protein] <=> trans-Oct-2-enoyl-[acp] + H2O (R04537, EC 4.2.1.59). Catalysed by 3-hydroxyacyl-[acyl-carrier protein] dehydratase / trans-2-decenoyl-[acyl-carrier protein] isomerase: fabA; 3-hydroxyacyl-[acyl-carrier-protein] dehydratase: fabZ.
12) trans-Oct-2-enoyl-[acp] <=> Octanoyl-[acp]. Octanoyl-[acp] + NAD+ <=> trans-Oct-2-enoyl-[acp] + NADH + H+ (R04958, EC 1.3.1.9). Catalysed by enoyl-[acyl-carrier protein] reductase I: POR16_15955. Alternatively: Octanoyl-[acp] + NADP+ <=> trans-Oct-2-enoyl-[acp] + NADPH + H+ (R04959, EC 1.3.1.10). Catalysed by enoyl-[acyl-carrier protein] reductase I: POR16_15955.
13) Octanoyl-[acp] + Malonyl-[acyl-carrier protein] <=> 3-Oxodecanoyl-[acp]. Octanoyl-[acp] + Malonyl-[acyl-carrier protein] <=> 3-Oxodecanoyl-[acp] + CO2 + Acyl-carrier protein (R04960, EC 2.3.1.179, 2.3.1.41). Catalysed by 3-oxoacyl-[acyl-carrier-protein] synthase I: POR16_01800, fabB; 3-oxoacyl-[acyl-carrier-protein] synthase II: POR16_01785, fabF.
14) 3-Oxodecanoyl-[acp] <=> (3R)-3-Hydroxydecanoyl-[acyl-carrier protein]. (3R)-3-Hydroxydecanoyl-[acyl-carrier protein] + NADP+ <=> 3-Oxodecanoyl-[acp] + NADPH (R04534, EC 1.1.1.100). Catalysed by 3-oxoacyl-[acyl-carrier protein] reductase: fabG, POR16_05015, POR16_08565, POR16_21455.
15) (3R)-3-Hydroxydecanoyl-[acyl-carrier protein] <=> trans-Dec-2-enoyl-[acp]. (3R)-3-Hydroxydecanoyl-[acyl-carrier protein] <=> trans-Dec-2-enoyl-[acp] + H2O (R04535, EC 4.2.1.59). Catalysed by 3-hydroxyacyl-[acyl-carrier protein] dehydratase / trans-2-decenoyl-[acyl-carrier protein] isomerase: fabA; 3-hydroxyacyl-[acyl-carrier-protein] dehydratase: fabZ.
16) trans-Dec-2-enoyl-[acp] <=> Decanoyl-[acp]. Decanoyl-[acp] + NAD+ <=> trans-Dec-2-enoyl-[acp] + NADH + H+ (R04961, EC 1.3.1.9). Catalysed by enoyl-[acyl-carrier protein] reductase I: POR16_15955. Alternatively: Decanoyl-[acp] + NADP+ <=> trans-Dec-2-enoyl-[acp] + NADPH + H+ (R04962, EC 1.3.1.10). Catalysed by enoyl-[acyl-carrier protein] reductase I: POR16_15955.
17) Decanoyl-[acp] + Malonyl-[acyl-carrier protein] <=> 3-Oxododecanoyl-[acp]. Decanoyl-[acp] + Malonyl-[acyl-carrier protein] <=> 3-Oxododecanoyl-[acp] + CO2 + Acyl-carrier protein (R04963, EC 2.3.1.179, 2.3.1.41). Catalysed by 3-oxoacyl-[acyl-carrier-protein] synthase I: POR16_01800, fabB; 3-oxoacyl-[acyl-carrier-protein] synthase II: POR16_01785, fabF.
18) 3-Oxododecanoyl-[acp] <=> (3R)-3-Hydroxydodecanoyl-[acyl-carrier protein]. (3R)-3-Hydroxydodecanoyl-[acyl-carrier protein] + NADP+ <=> 3-Oxododecanoyl-[acp] + NADPH + H+ (R04964, EC 1.1.1.100). Catalysed by 3-oxoacyl-[acyl-carrier protein] reductase: fabG, POR16_05015, POR16_08565, POR16_21455.
19) (3R)-3-Hydroxydodecanoyl-[acyl-carrier protein] <=> trans-Dodec-2-enoyl-[acp]. (3R)-3-Hydroxydodecanoyl-[acyl-carrier protein] <=> trans-Dodec-2-enoyl-[acp] + H2O (R04965, EC 4.2.1.59). Catalysed by 3-hydroxyacyl-[acyl-carrier protein] dehydratase / trans-2-decenoyl-[acyl-carrier protein] isomerase: fabA; 3-hydroxyacyl-[acyl-carrier-protein] dehydratase: fabZ.
20) trans-Dodec-2-enoyl-[acp] <=> Dodecanoyl-[acyl-carrier protein]. Dodecanoyl-[acyl-carrier protein] + NAD+ <=> trans-Dodec-2-enoyl-[acp] + NADH + H+ (R04724, EC 1.3.1.9). Catalysed by enoyl-[acyl-carrier protein] reductase I: POR16_15955. Alternatively: Dodecanoyl-[acyl-carrier protein] + NADP+ <=> trans-Dodec-2-enoyl-[acp] + NADPH + H+ (R04725, EC 1.3.1.10). Catalysed by enoyl-[acyl-carrier protein] reductase I: POR16_15955.
21) Dodecanoyl-[acyl-carrier protein] + Malonyl-[acyl-carrier protein] <=> 3-Oxotetradecanoyl-[acp]. Dodecanoyl-[acyl-carrier protein] + Malonyl-[acyl-carrier protein] <=> 3-Oxotetradecanoyl-[acp] + CO2 + Acyl-carrier protein (R04726, EC 2.3.1.179, 2.3.1.41). Catalysed by 3-oxoacyl-[acyl-carrier-protein] synthase I: POR16_01800, fabB; 3-oxoacyl-[acyl-carrier-protein] synthase II: POR16_01785, fabF.
22) 3-Oxotetradecanoyl-[acp] <=> (3R)-3-Hydroxytetradecanoyl-[acyl-carrier protein]. (3R)-3-Hydroxytetradecanoyl-[acyl-carrier protein] + NADP+ <=> 3-Oxotetradecanoyl-[acp] + NADPH + H+ (R04566, EC 1.1.1.100). Catalysed by 3-oxoacyl-[acyl-carrier protein] reductase: fabG, POR16_05015, POR16_08565, POR16_21455.
23) (3R)-3-Hydroxytetradecanoyl-[acyl-carrier protein] <=> trans-Tetradec-2-enoyl-[acp]. (3R)-3-Hydroxytetradecanoyl-[acyl-carrier protein] <=> trans-Tetradec-2-enoyl-[acp] + H2O (R04568, EC 4.2.1.59). Catalysed by 3-hydroxyacyl-[acyl-carrier protein] dehydratase / trans-2-decenoyl-[acyl-carrier protein] isomerase: fabA; 3-hydroxyacyl-[acyl-carrier-protein] dehydratase: fabZ.
24) trans-Tetradec-2-enoyl-[acp] <=> Tetradecanoyl-[acp]. Tetradecanoyl-[acp] + NAD+ <=> trans-Tetradec-2-enoyl-[acp] + NADH + H+ (R04966, EC 1.3.1.9). Catalysed by enoyl-[acyl-carrier protein] reductase I: POR16_15955. Alternatively: Tetradecanoyl-[acp] + NADP+ <=> trans-Tetradec-2-enoyl-[acp] + NADPH + H+ (R04967, EC 1.3.1.10). Catalysed by enoyl-[acyl-carrier protein] reductase I: POR16_15955.
25) Tetradecanoyl-[acp] + Malonyl-[acyl-carrier protein] <=> 3-Oxohexadecanoyl-[acp]. Tetradecanoyl-[acp] + Malonyl-[acyl-carrier protein] <=> 3-Oxohexadecanoyl-[acp] + CO2 + Acyl-carrier protein (R04968, EC 2.3.1.179, 2.3.1.41). Catalysed by 3-oxoacyl-[acyl-carrier-protein] synthase I: POR16_01800, fabB; 3-oxoacyl-[acyl-carrier-protein] synthase II: POR16_01785, fabF.
26) 3-Oxohexadecanoyl-[acp] <=> (3R)-3-Hydroxypalmitoyl-[acyl-carrier protein]. (3R)-3-Hydroxypalmitoyl-[acyl-carrier protein] + NADP+ <=> 3-Oxohexadecanoyl-[acp] + NADPH + H+ (R04543, EC 1.1.1.100). Catalysed by 3-oxoacyl-[acyl-carrier protein] reductase: fabG, POR16_05015, POR16_08565, POR16_21455.
27) (3R)-3-Hydroxypalmitoyl-[acyl-carrier protein] <=> trans-Hexadec-2-enoyl-[acp]. (3R)-3-Hydroxypalmitoyl-[acyl-carrier protein] <=> trans-Hexadec-2-enoyl-[acp] + H2O (R04544, EC 4.2.1.59). Catalysed by 3-hydroxyacyl-[acyl-carrier protein] dehydratase / trans-2-decenoyl-[acyl-carrier protein] isomerase: fabA; 3-hydroxyacyl-[acyl-carrier-protein] dehydratase: fabZ.
28) trans-Hexadec-2-enoyl-[acp] <=> Hexadecanoyl-[acp]. Hexadecanoyl-[acp] + NAD+ <=> trans-Hexadec-2-enoyl-[acp] + NADH + H+ (R04969, EC 1.3.1.9). Catalysed by enoyl-[acyl-carrier protein] reductase I: POR16_15955. Alternatively: Hexadecanoyl-[acp] + NADP+ <=> trans-Hexadec-2-enoyl-[acp] + NADPH + H+ (R04970, EC 1.3.1.10). Catalysed by enoyl-[acyl-carrier protein] reductase I: POR16_15955.

beta-Oxidation (module M00087, complete in this genome)
1) Palmitoyl-CoA <=> trans-Hexadec-2-enoyl-CoA. Palmitoyl-CoA + FAD <=> trans-Hexadec-2-enoyl-CoA + FADH2 (R01279, EC 1.3.8.7, 1.3.99.-). Catalysed by acyl-CoA dehydrogenase: POR16_11770; acyl-CoA dehydrogenase: POR16_16635.
2) trans-Hexadec-2-enoyl-CoA <=> (S)-3-Hydroxyhexadecanoyl-CoA. (S)-3-Hydroxyhexadecanoyl-CoA <=> trans-Hexadec-2-enoyl-CoA + H2O (R04738, EC 4.2.1.17). Catalysed by enoyl-CoA hydratase: POR16_13580; 3-hydroxyacyl-CoA dehydrogenase / enoyl-CoA hydratase / 3-hydroxybutyryl-CoA epimerase / enoyl-CoA isomerase: fadB (POR16_15010).
3) (S)-3-Hydroxyhexadecanoyl-CoA <=> 3-Oxopalmitoyl-CoA. (S)-3-Hydroxyhexadecanoyl-CoA + NAD+ <=> 3-Oxopalmitoyl-CoA + NADH + H+ (R04737, EC 1.1.1.35). Catalysed by 3-hydroxyacyl-CoA dehydrogenase / enoyl-CoA hydratase / 3-hydroxybutyryl-CoA epimerase / enoyl-CoA isomerase: fadB.
4) 3-Oxopalmitoyl-CoA <=> Tetradecanoyl-CoA + Acetyl-CoA. Tetradecanoyl-CoA + Acetyl-CoA <=> CoA + 3-Oxopalmitoyl-CoA (R03991, EC 2.3.1.16). Catalysed by acetyl-CoA acyltransferase: fadA (POR16_15005).
5) Tetradecanoyl-CoA <=> trans-Tetradec-2-enoyl-CoA. Tetradecanoyl-CoA + FAD <=> trans-Tetradec-2-enoyl-CoA + FADH2 (R03990, EC 1.3.8.7, 1.3.99.-). Catalysed by acyl-CoA dehydrogenase: POR16_11770; acyl-CoA dehydrogenase: POR16_16635.
6) trans-Tetradec-2-enoyl-CoA <=> (S)-3-Hydroxytetradecanoyl-CoA. (S)-3-Hydroxytetradecanoyl-CoA <=> trans-Tetradec-2-enoyl-CoA + H2O (R04740, EC 4.2.1.17). Catalysed by enoyl-CoA hydratase: POR16_13580; 3-hydroxyacyl-CoA dehydrogenase / enoyl-CoA hydratase / 3-hydroxybutyryl-CoA epimerase / enoyl-CoA isomerase: fadB.
7) (S)-3-Hydroxytetradecanoyl-CoA <=> 3-Oxotetradecanoyl-CoA. (S)-3-Hydroxytetradecanoyl-CoA + NAD+ <=> 3-Oxotetradecanoyl-CoA + NADH (R04739, EC 1.1.1.35). Catalysed by 3-hydroxyacyl-CoA dehydrogenase / enoyl-CoA hydratase / 3-hydroxybutyryl-CoA epimerase / enoyl-CoA isomerase: fadB.
8) 3-Oxotetradecanoyl-CoA <=> Lauroyl-CoA + Acetyl-CoA. Lauroyl-CoA + Acetyl-CoA <=> CoA + 3-Oxotetradecanoyl-CoA (R03858, EC 2.3.1.16). Catalysed by acetyl-CoA acyltransferase: fadA.
9) Lauroyl-CoA <=> 2-trans-Dodecenoyl-CoA. Lauroyl-CoA + FAD <=> 2-trans-Dodecenoyl-CoA + FADH2 (R03857, EC 1.3.8.7, 1.3.99.-). Catalysed by acyl-CoA dehydrogenase: POR16_11770; acyl-CoA dehydrogenase: POR16_16635.
10) 2-trans-Dodecenoyl-CoA <=> (S)-3-Hydroxydodecanoyl-CoA. (S)-3-Hydroxydodecanoyl-CoA <=> 2-trans-Dodecenoyl-CoA + H2O (R04170, EC 4.2.1.17). Catalysed by enoyl-CoA hydratase: POR16_13580; 3-hydroxyacyl-CoA dehydrogenase / enoyl-CoA hydratase / 3-hydroxybutyryl-CoA epimerase / enoyl-CoA isomerase: fadB.
11) (S)-3-Hydroxydodecanoyl-CoA <=> 3-Oxododecanoyl-CoA. (S)-3-Hydroxydodecanoyl-CoA + NAD+ <=> 3-Oxododecanoyl-CoA + NADH + H+ (R04741, EC 1.1.1.35). Catalysed by 3-hydroxyacyl-CoA dehydrogenase / enoyl-CoA hydratase / 3-hydroxybutyryl-CoA epimerase / enoyl-CoA isomerase: fadB.
12) 3-Oxododecanoyl-CoA <=> Decanoyl-CoA + Acetyl-CoA. Decanoyl-CoA + Acetyl-CoA <=> CoA + 3-Oxododecanoyl-CoA (R04742, EC 2.3.1.16). Catalysed by acetyl-CoA acyltransferase: fadA.
13) Decanoyl-CoA <=> trans-Dec-2-enoyl-CoA. Decanoyl-CoA + FAD <=> trans-Dec-2-enoyl-CoA + FADH2 (R04754, EC 1.3.8.7, 1.3.99.-). Catalysed by acyl-CoA dehydrogenase: POR16_11770; acyl-CoA dehydrogenase: POR16_16635.
14) trans-Dec-2-enoyl-CoA <=> (S)-Hydroxydecanoyl-CoA. (S)-Hydroxydecanoyl-CoA <=> trans-Dec-2-enoyl-CoA + H2O (R04744, EC 4.2.1.17). Catalysed by enoyl-CoA hydratase: POR16_13580; 3-hydroxyacyl-CoA dehydrogenase / enoyl-CoA hydratase / 3-hydroxybutyryl-CoA epimerase / enoyl-CoA isomerase: fadB.
15) (S)-Hydroxydecanoyl-CoA <=> 3-Oxodecanoyl-CoA. Reaction R04743. No gene is listed for this step.
16) 3-Oxodecanoyl-CoA <=> Octanoyl-CoA + Acetyl-CoA. Octanoyl-CoA + Acetyl-CoA <=> CoA + 3-Oxodecanoyl-CoA (R03778, EC 2.3.1.16). Catalysed by acetyl-CoA acyltransferase: fadA.
17) Octanoyl-CoA <=> trans-Oct-2-enoyl-CoA. Octanoyl-CoA + FAD <=> trans-Oct-2-enoyl-CoA + FADH2 (R03777, EC 1.3.8.7, 1.3.99.-). Catalysed by acyl-CoA dehydrogenase: POR16_11770; acyl-CoA dehydrogenase: POR16_16635.
18) trans-Oct-2-enoyl-CoA <=> (S)-3-Hydroxyoctanoyl-CoA. (S)-3-Hydroxyoctanoyl-CoA <=> trans-Oct-2-enoyl-CoA + H2O (R04746, EC 4.2.1.17). Catalysed by enoyl-CoA hydratase: POR16_13580; 3-hydroxyacyl-CoA dehydrogenase / enoyl-CoA hydratase / 3-hydroxybutyryl-CoA epimerase / enoyl-CoA isomerase: fadB.
19) (S)-3-Hydroxyoctanoyl-CoA <=> 3-Oxooctanoyl-CoA. (S)-3-Hydroxyoctanoyl-CoA + NAD+ <=> 3-Oxooctanoyl-CoA + NADH + H+ (R04745, EC 1.1.1.35). Catalysed by 3-hydroxyacyl-CoA dehydrogenase / enoyl-CoA hydratase / 3-hydroxybutyryl-CoA epimerase / enoyl-CoA isomerase: fadB.
20) 3-Oxooctanoyl-CoA <=> Hexanoyl-CoA + Acetyl-CoA. Hexanoyl-CoA + Acetyl-CoA <=> CoA + 3-Oxooctanoyl-CoA (R04747, EC 2.3.1.16). Catalysed by acetyl-CoA acyltransferase: fadA.
21) Hexanoyl-CoA <=> trans-Hex-2-enoyl-CoA. Hexanoyl-CoA + FAD <=> trans-Hex-2-enoyl-CoA + FADH2 (R04751, EC 1.3.8.7, 1.3.99.-). Catalysed by acyl-CoA dehydrogenase: POR16_11770; acyl-CoA dehydrogenase: POR16_16635.
22) trans-Hex-2-enoyl-CoA <=> (S)-Hydroxyhexanoyl-CoA. (S)-Hydroxyhexanoyl-CoA <=> trans-Hex-2-enoyl-CoA + H2O (R04749, EC 4.2.1.17). Catalysed by enoyl-CoA hydratase: POR16_13580; 3-hydroxyacyl-CoA dehydrogenase / enoyl-CoA hydratase / 3-hydroxybutyryl-CoA epimerase / enoyl-CoA isomerase: fadB.
23) (S)-Hydroxyhexanoyl-CoA <=> 3-Oxohexanoyl-CoA. (S)-Hydroxyhexanoyl-CoA + NAD+ <=> 3-Oxohexanoyl-CoA + NADH + H+ (R04748, EC 1.1.1.35). Catalysed by 3-hydroxyacyl-CoA dehydrogenase / enoyl-CoA hydratase / 3-hydroxybutyryl-CoA epimerase / enoyl-CoA isomerase: fadB.
24) 3-Oxohexanoyl-CoA <=> Butanoyl-CoA + Acetyl-CoA. Acetyl-CoA + Butanoyl-CoA <=> CoA + 3-Oxohexanoyl-CoA (R01177, EC 2.3.1.16, 2.3.1.9). Catalysed by acetyl-CoA C-acetyltransferase: POR16_12650, POR16_13585, POR16_20055, POR16_21450; acetyl-CoA acyltransferase: fadA.
25) Butanoyl-CoA <=> Crotonoyl-CoA. Butanoyl-CoA + FAD <=> FADH2 + Crotonoyl-CoA (R01175, EC 1.3.8.7, 1.3.99.-). Catalysed by acyl-CoA dehydrogenase: POR16_11770; acyl-CoA dehydrogenase: POR16_16635.
26) Crotonoyl-CoA <=> (S)-3-Hydroxybutanoyl-CoA. (S)-3-Hydroxybutanoyl-CoA <=> Crotonoyl-CoA + H2O (R03026, EC 4.2.1.17). Catalysed by enoyl-CoA hydratase: POR16_13580; 3-hydroxyacyl-CoA dehydrogenase / enoyl-CoA hydratase / 3-hydroxybutyryl-CoA epimerase / enoyl-CoA isomerase: fadB.
27) (S)-3-Hydroxybutanoyl-CoA <=> Acetoacetyl-CoA. (S)-3-Hydroxybutanoyl-CoA + NAD+ <=> Acetoacetyl-CoA + NADH + H+ (R01975, EC 1.1.1.35). Catalysed by 3-hydroxyacyl-CoA dehydrogenase / enoyl-CoA hydratase / 3-hydroxybutyryl-CoA epimerase / enoyl-CoA isomerase: fadB.
28) Acetoacetyl-CoA <=> Acetyl-CoA. 2 Acetyl-CoA <=> CoA + Acetoacetyl-CoA (R00238, EC 2.3.1.16, 2.3.1.9). Catalysed by acetyl-CoA C-acetyltransferase: POR16_12650, POR16_13585, POR16_20055, POR16_21450; acetyl-CoA acyltransferase: fadA.

Citrate cycle (TCA cycle, Krebs cycle) (module M00009, complete in this genome)
1) Acetyl-CoA + Oxaloacetate <=> Citrate. Citrate + CoA <=> Acetyl-CoA + H2O + Oxaloacetate (R00351, EC 2.3.3.1, 2.3.3.5). Catalysed by citrate synthase: gltA (POR16_09140); 2-methylcitrate synthase: prpC (POR16_09550).
2) Citrate <=> Isocitrate. Citrate <=> cis-Aconitate + H2O (R01325, EC 4.2.1.3). Catalysed by aconitate hydratase 2 / 2-methylisocitrate dehydratase: acnB (POR16_16095); aconitate hydratase A / 2-methylisocitrate dehydratase: acnA (POR16_08280). Then: Isocitrate <=> cis-Aconitate + H2O (R01900, EC 4.2.1.3). Catalysed by aconitate hydratase 2 / 2-methylisocitrate dehydratase: acnB; aconitate hydratase A / 2-methylisocitrate dehydratase: acnA. Alternatively: Citrate <=> Isocitrate (R01324, EC 4.2.1.3). Catalysed by aconitate hydratase 2 / 2-methylisocitrate dehydratase: acnB; aconitate hydratase A / 2-methylisocitrate dehydratase: acnA.
3) Isocitrate <=> 2-Oxoglutarate. Isocitrate + NADP+ <=> Oxalosuccinate + NADPH + H+ (R01899, EC 1.1.1.42). Catalysed by isocitrate dehydrogenase: POR16_14460. Then: Oxalosuccinate <=> 2-Oxoglutarate + CO2 (R00268, EC 1.1.1.42). Catalysed by isocitrate dehydrogenase: POR16_14460. Alternatively: Isocitrate + NADP+ <=> 2-Oxoglutarate + CO2 + NADPH + H+ (R00267, EC 1.1.1.42). Catalysed by isocitrate dehydrogenase: POR16_14460.
4) 2-Oxoglutarate + Enzyme N6-(lipoyl)lysine => [Dihydrolipoyllysine-residue succinyltransferase] S-succinyldihydrolipoyllysine. 2-Oxoglutarate + Thiamin diphosphate <=> 3-Carboxy-1-hydroxypropyl-ThPP + CO2 (R00621, EC 1.2.4.2). Catalysed by 2-oxoglutarate dehydrogenase E1 component: POR16_09165. Then: 3-Carboxy-1-hydroxypropyl-ThPP + Enzyme N6-(lipoyl)lysine <=> [Dihydrolipoyllysine-residue succinyltransferase] S-succinyldihydrolipoyllysine + Thiamin diphosphate (R03316, EC 1.2.4.2). Catalysed by 2-oxoglutarate dehydrogenase E1 component: POR16_09165. Alternatively: 2-Oxoglutarate + Enzyme N6-(lipoyl)lysine <=> [Dihydrolipoyllysine-residue succinyltransferase] S-succinyldihydrolipoyllysine + CO2 (R01700, EC 1.2.4.2). Catalysed by 2-oxoglutarate dehydrogenase E1 component: POR16_09165.
5) [Dihydrolipoyllysine-residue succinyltransferase] S-succinyldihydrolipoyllysine => Succinyl-CoA + Enzyme N6-(dihydrolipoyl)lysine. Succinyl-CoA + Enzyme N6-(dihydrolipoyl)lysine <=> CoA + [Dihydrolipoyllysine-residue succinyltransferase] S-succinyldihydrolipoyllysine (R02570, EC 2.3.1.61). Catalysed by 2-oxoglutarate dehydrogenase E2 component (dihydrolipoamide succinyltransferase): odhB (POR16_09170).
6) Enzyme N6-(dihydrolipoyl)lysine <=> Enzyme N6-(lipoyl)lysine. Enzyme N6-(dihydrolipoyl)lysine + NAD+ <=> Enzyme N6-(lipoyl)lysine + NADH + H+ (R07618, EC 1.8.1.4). Catalysed by dihydrolipoyl dehydrogenase: lpdA (POR16_09175).
7) Succinyl-CoA <=> Succinate. ATP + Succinate + CoA <=> ADP + Orthophosphate + Succinyl-CoA (R00405, EC 6.2.1.5). Catalysed by succinyl-CoA synthetase alpha subunit: sucD (POR16_09185); succinyl-CoA synthetase beta subunit: sucC (POR16_09180). Alternatively: Succinyl-CoA + Acetate <=> Acetyl-CoA + Succinate (R10343, EC 2.8.3.18). Catalysed by succinyl-CoA:acetate CoA-transferase: POR16_24685.
8) Succinate <=> Fumarate. Quinone + Succinate <=> Hydroquinone + Fumarate (R02164, EC 1.3.5.1). Catalysed by succinate dehydrogenase flavoprotein subunit: POR16_09155; succinate dehydrogenase iron-sulfur subunit: sdhB (POR16_09160); succinate dehydrogenase cytochrome b subunit: sdhC (POR16_09145); succinate dehydrogenase membrane anchor subunit: sdhD (POR16_09150).
9) Fumarate <=> (S)-Malate. (S)-Malate <=> Fumarate + H2O (R01082, EC 4.2.1.2). Catalysed by fumarate hydratase, class I: POR16_05185; fumarate hydratase, class II: POR16_06980.
10) (S)-Malate <=> Oxaloacetate. (S)-Malate + Quinone <=> Oxaloacetate + Hydroquinone (R00361, EC 1.1.5.4). Catalysed by malate dehydrogenase (quinone): mqo (POR16_11380), mqo (POR16_19340).

Tetrahydrofolate biosynthesis, GTP => THF (module M00126, complete in this genome)
1) GTP <=> Formamidopyrimidine nucleoside triphosphate. GTP + H2O <=> Formamidopyrimidine nucleoside triphosphate (R00428, EC 3.5.4.16). Catalysed by GTP cyclohydrolase IA: folE (POR16_08370), folE (POR16_19165); GTP cyclohydrolase IB: POR16_10700.
2) Formamidopyrimidine nucleoside triphosphate <=> 2,5-Diaminopyrimidine nucleoside triphosphate. Formamidopyrimidine nucleoside triphosphate + H2O <=> 2,5-Diaminopyrimidine nucleoside triphosphate + Formate (R05046, EC 3.5.4.16). Catalysed by GTP cyclohydrolase IA: folE; GTP cyclohydrolase IB: POR16_10700.
3) 2,5-Diaminopyrimidine nucleoside triphosphate <=> 2,5-Diamino-6-(5'-triphosphoryl-3',4'-trihydroxy-2'-oxopentyl)-amino-4-oxopyrimidine (R05048, EC 3.5.4.16). Catalysed by GTP cyclohydrolase IA: folE; GTP cyclohydrolase IB: POR16_10700.
4) 2,5-Diamino-6-(5'-triphosphoryl-3',4'-trihydroxy-2'-oxopentyl)-amino-4-oxopyrimidine <=> 7,8-Dihydroneopterin 3'-triphosphate. 7,8-Dihydroneopterin 3'-triphosphate + H2O <=> 2,5-Diamino-6-(5'-triphosphoryl-3',4'-trihydroxy-2'-oxopentyl)-amino-4-oxopyrimidine (R04639, EC 3.5.4.16). Catalysed by GTP cyclohydrolase IA: folE; GTP cyclohydrolase IB: POR16_10700.
5) 7,8-Dihydroneopterin 3'-triphosphate <=> Dihydroneopterin phosphate. Reaction R04638. No gene is listed for this step.
6) Dihydroneopterin phosphate <=> 7,8-Dihydroneopterin. Reaction R04621. No gene is listed for this step.
* Alternative to steps 5-6: 7,8-Dihydroneopterin 3'-triphosphate <=> 7,8-Dihydroneopterin. 7,8-Dihydroneopterin 3'-triphosphate + 3 H2O <=> 7,8-Dihydroneopterin + 3 Orthophosphate (R04620, EC 3.1.3.1). Catalysed by alkaline phosphatase D: POR16_04505, POR16_19780.
7) 7,8-Dihydroneopterin <=> 6-(Hydroxymethyl)-7,8-dihydropterin. 7,8-Dihydroneopterin <=> Glycolaldehyde + 6-(Hydroxymethyl)-7,8-dihydropterin (R03504, EC 4.1.2.25). Catalysed by 7,8-dihydroneopterin aldolase/epimerase/oxygenase: folB (POR16_22790).
8) 6-(Hydroxymethyl)-7,8-dihydropterin <=> 6-Hydroxymethyl-7,8-dihydropterin diphosphate. ATP + 6-(Hydroxymethyl)-7,8-dihydropterin <=> AMP + 6-Hydroxymethyl-7,8-dihydropterin diphosphate (R03503, EC 2.7.6.3). Catalysed by 2-amino-4-hydroxy-6-hydroxymethyldihydropteridine diphosphokinase: folK (POR16_20030), folK (POR16_22785).
9) From the product of step 7: 6-(Hydroxymethyl)-7,8-dihydropterin <=> Dihydropteroate. 6-(Hydroxymethyl)-7,8-dihydropterin + 4-Aminobenzoate <=> Dihydropteroate + H2O (R03066, EC 2.5.1.15). Catalysed by dihydropteroate synthase: folP (POR16_04420).
10) From the product of step 8: 6-Hydroxymethyl-7,8-dihydropterin diphosphate <=> Dihydropteroate. 6-Hydroxymethyl-7,8-dihydropterin diphosphate + 4-Aminobenzoate <=> Diphosphate + Dihydropteroate (R03067, EC 2.5.1.15). Catalysed by dihydropteroate synthase: folP.
11) Dihydropteroate <=> Dihydrofolate. ATP + Dihydropteroate + L-Glutamate <=> ADP + Orthophosphate + Dihydrofolate (R02237, EC 6.3.2.12, 6.3.2.17). Catalysed by dihydrofolate synthase / folylpolyglutamate synthase: folC (POR16_16445).
12) Dihydrofolate <=> Tetrahydrofolate. Tetrahydrofolate + NAD+ <=> Dihydrofolate + NADH + H+ (R00936, EC 1.5.1.3). Catalysed by dihydrofolate reductase: POR16_23320; dihydromonapterin reductase / dihydrofolate reductase: folM (POR16_19160). Alternatively: Tetrahydrofolate + NADP+ <=> Dihydrofolate + NADPH + H+ (R00939, EC 1.5.1.3). Catalysed by dihydrofolate reductase: POR16_23320; dihydromonapterin reductase / dihydrofolate reductase: folM.

De novo purine biosynthesis, PRPP + glutamine => IMP (module M00048, complete in this genome)
1) 5-Phospho-alpha-D-ribose 1-diphosphate + L-Glutamine <=> 5-Phosphoribosylamine. 5-Phosphoribosylamine + Diphosphate + L-Glutamate <=> L-Glutamine + 5-Phospho-alpha-D-ribose 1-diphosphate + H2O (R01072, EC 2.4.2.14). Catalysed by amidophosphoribosyltransferase: purF (POR16_16430).
2) 5-Phosphoribosylamine <=> 5'-Phosphoribosylglycinamide. ATP + 5-Phosphoribosylamine + Glycine <=> ADP + Orthophosphate + 5'-Phosphoribosylglycinamide (R04144, EC 6.3.4.13). Catalysed by phosphoribosylamine---glycine ligase: purD (POR16_02970).
3) 5'-Phosphoribosylglycinamide <=> 5'-Phosphoribosyl-N-formylglycinamide. 10-Formyltetrahydrofolate + 5'-Phosphoribosylglycinamide <=> Tetrahydrofolate + 5'-Phosphoribosyl-N-formylglycinamide (R04325, EC 2.1.2.2). Catalysed by phosphoribosylglycinamide formyltransferase 1: purN (POR16_06825). Alternatively: Formate + ATP + 5'-Phosphoribosylglycinamide <=> ADP + Orthophosphate + 5'-Phosphoribosyl-N-formylglycinamide (R06974, EC 6.3.1.21). Catalysed by phosphoribosylglycinamide formyltransferase 2: purT (POR16_17835).
4) 5'-Phosphoribosyl-N-formylglycinamide <=> 2-(Formamido)-N1-(5'-phosphoribosyl)acetamidine. ATP + 5'-Phosphoribosyl-N-formylglycinamide + L-Glutamine + H2O <=> ADP + Orthophosphate + 2-(Formamido)-N1-(5'-phosphoribosyl)acetamidine + L-Glutamate (R04463, EC 6.3.5.3). Catalysed by phosphoribosylformylglycinamidine synthase: purL (POR16_17880).
5) 2-(Formamido)-N1-(5'-phosphoribosyl)acetamidine <=> Aminoimidazole ribotide. ATP + 2-(Formamido)-N1-(5'-phosphoribosyl)acetamidine <=> ADP + Orthophosphate + Aminoimidazole ribotide (R04208, EC 6.3.3.1). Catalysed by phosphoribosylformylglycinamidine cyclo-ligase: purM (POR16_06830).
6) Aminoimidazole ribotide <=> 5-Carboxyamino-1-(5-phospho-D-ribosyl)imidazole. ATP + Aminoimidazole ribotide + HCO3- <=> ADP + Orthophosphate + 5-Carboxyamino-1-(5-phospho-D-ribosyl)imidazole (R07404, EC 6.3.4.18). Catalysed by 5-(carboxyamino)imidazole ribonucleotide synthase: POR16_24840.
7) 5-Carboxyamino-1-(5-phospho-D-ribosyl)imidazole <=> 1-(5-Phospho-D-ribosyl)-5-amino-4-imidazolecarboxylate (R07405, EC 5.4.99.18). Catalysed by 5-(carboxyamino)imidazole ribonucleotide mutase: purE (POR16_24845).
8) 1-(5-Phospho-D-ribosyl)-5-amino-4-imidazolecarboxylate <=> 1-(5'-Phosphoribosyl)-5-amino-4-(N-succinocarboxamide)-imidazole. ATP + 1-(5-Phospho-D-ribosyl)-5-amino-4-imidazolecarboxylate + L-Aspartate <=> ADP + Orthophosphate + 1-(5'-Phosphoribosyl)-5-amino-4-(N-succinocarboxamide)-imidazole (R04591, EC 6.3.2.6). Catalysed by phosphoribosylaminoimidazole-succinocarboxamide synthase: purC (POR16_16945).
9) 1-(5'-Phosphoribosyl)-5-amino-4-(N-succinocarboxamide)-imidazole <=> 1-(5'-Phosphoribosyl)-5-amino-4-imidazolecarboxamide. 1-(5'-Phosphoribosyl)-5-amino-4-(N-succinocarboxamide)-imidazole <=> Fumarate + 1-(5'-Phosphoribosyl)-5-amino-4-imidazolecarboxamide (R04559, EC 4.3.2.2). Catalysed by adenylosuccinate lyase: purB (POR16_14490).
10) 1-(5'-Phosphoribosyl)-5-amino-4-imidazolecarboxamide <=> 1-(5'-Phosphoribosyl)-5-formamido-4-imidazolecarboxamide. 10-Formyltetrahydrofolate + 1-(5'-Phosphoribosyl)-5-amino-4-imidazolecarboxamide <=> Tetrahydrofolate + 1-(5'-Phosphoribosyl)-5-formamido-4-imidazolecarboxamide (R04560, EC 2.1.2.3). Catalysed by phosphoribosylaminoimidazolecarboxamide formyltransferase / IMP cyclohydrolase: purH (POR16_02975).
11) 1-(5'-Phosphoribosyl)-5-formamido-4-imidazolecarboxamide <=> IMP. IMP + H2O <=> 1-(5'-Phosphoribosyl)-5-formamido-4-imidazolecarboxamide (R01127, EC 3.5.4.10). Catalysed by phosphoribosylaminoimidazolecarboxamide formyltransferase / IMP cyclohydrolase: purH.

Pentose phosphate pathway (Pentose phosphate cycle) (module M00004, complete in this genome)
1) beta-D-Glucose 6-phosphate <=> D-Glucono-1,5-lactone 6-phosphate. beta-D-Glucose 6-phosphate + NADP+ <=> D-Glucono-1,5-lactone 6-phosphate + NADPH + H+ (R02736, EC 1.1.1.363, 1.1.1.49). Catalysed by glucose-6-phosphate 1-dehydrogenase: POR16_13365, zwf (POR16_18655). Alternatively: beta-D-Glucose 6-phosphate + NAD+ <=> D-Glucono-1,5-lactone 6-phosphate + NADH + H+ (R10907, EC 1.1.1.363). Catalysed by glucose-6-phosphate 1-dehydrogenase: POR16_13365, zwf.
2) D-Glucono-1,5-lactone 6-phosphate <=> 6-Phospho-D-gluconate. D-Glucono-1,5-lactone 6-phosphate + H2O <=> 6-Phospho-D-gluconate (R02035, EC 3.1.1.31). Catalysed by 6-phosphogluconolactonase: pgl (POR16_18650); 6-phosphogluconolactonase: POR16_11865, POR16_16210.
3) 6-Phospho-D-gluconate <=> D-Ribulose 5-phosphate. 6-Phospho-D-gluconate + NADP+ <=> D-Ribulose 5-phosphate + CO2 + NADPH + H+ (R01528, EC 1.1.1.44). Catalysed by 6-phosphogluconate dehydrogenase: gnd (POR16_13370). Alternatively: 6-Phospho-D-gluconate + NAD+ <=> D-Ribulose 5-phosphate + CO2 + NADH + H+ (R10221, EC 1.1.1.343). Catalysed by 6-phosphogluconate dehydrogenase: gnd.
4) D-Ribulose 5-phosphate <=> D-Xylulose 5-phosphate (R01529, EC 5.1.3.1). Catalysed by ribulose-phosphate 3-epimerase: POR16_22675.
5) From the product of step 3: D-Ribulose 5-phosphate <=> D-Ribose 5-phosphate. D-Ribose 5-phosphate <=> D-Ribulose 5-phosphate (R01056, EC 5.3.1.6). Catalysed by ribose 5-phosphate isomerase A: rpiA (POR16_23855); ribose 5-phosphate isomerase B: rpiB (POR16_12125).
6) D-Ribose 5-phosphate + D-Xylulose 5-phosphate <=> Sedoheptulose 7-phosphate + D-Glyceraldehyde 3-phosphate. Sedoheptulose 7-phosphate + D-Glyceraldehyde 3-phosphate <=> D-Ribose 5-phosphate + D-Xylulose 5-phosphate (R01641, EC 2.2.1.1). Catalysed by transketolase: POR16_18340, POR16_18345, tkt (POR16_23580).
7) Sedoheptulose 7-phosphate + D-Glyceraldehyde 3-phosphate <=> D-Erythrose 4-phosphate + D-Fructose 6-phosphate (R08575, EC 2.2.1.2). Catalysed by transaldolase: tal (POR16_08675).
8) D-Erythrose 4-phosphate + D-Xylulose 5-phosphate <=> D-Fructose 6-phosphate + D-Glyceraldehyde 3-phosphate. D-Fructose 6-phosphate + D-Glyceraldehyde 3-phosphate <=> D-Erythrose 4-phosphate + D-Xylulose 5-phosphate (R01067, EC 2.2.1.1). Catalysed by transketolase: POR16_18340, POR16_18345, tkt.
9) D-Fructose 6-phosphate <=> alpha-D-Glucose 6-phosphate. alpha-D-Glucose 6-phosphate <=> D-Fructose 6-phosphate (R13199, EC 5.3.1.9). Catalysed by glucose-6-phosphate isomerase: POR16_20045.
10) alpha-D-Glucose 6-phosphate <=> beta-D-Glucose 6-phosphate (R02739, EC 5.1.3.15, 5.3.1.9). Catalysed by glucose-6-phosphate 1-epimerase: POR16_24820; glucose-6-phosphate isomerase: POR16_20045.

Valine/isoleucine biosynthesis, pyruvate => valine / 2-oxobutanoate => isoleucine (module M00019, complete in this genome)
1) Pyruvate <=> (S)-2-Acetolactate. (S)-2-Acetolactate + CO2 <=> 2 Pyruvate (R00226, EC 2.2.1.6). Catalysed by acetolactate synthase I/II/III large subunit: POR16_19945; acetolactate synthase I/III small subunit: ilvN (POR16_19940).
2) (S)-2-Acetolactate <=> 3-Hydroxy-3-methyl-2-oxobutanoic acid (R05071, EC 1.1.1.86). Catalysed by ketol-acid reductoisomerase: ilvC (POR16_19935).
3) 3-Hydroxy-3-methyl-2-oxobutanoic acid => (R)-2,3-Dihydroxy-3-methylbutanoate. (R)-2,3-Dihydroxy-3-methylbutanoate + NADP+ <=> 3-Hydroxy-3-methyl-2-oxobutanoic acid + NADPH + H+ (R04440, EC 1.1.1.86). Catalysed by ketol-acid reductoisomerase: ilvC.
* Alternative to steps 2-3: (S)-2-Acetolactate => (R)-2,3-Dihydroxy-3-methylbutanoate. (R)-2,3-Dihydroxy-3-methylbutanoate + NADP+ <=> (S)-2-Acetolactate + NADPH + H+ (R04439, EC 1.1.1.86). Catalysed by ketol-acid reductoisomerase: ilvC.
